AGORA2 Blautia producta DSM 2950: Thiamine metabolism
Organism: Blautia producta DSM 2950
7 reactions and 12 genes.

reaction | equation | compartment | EC | gene rule | PMID
hydroxyethylthiazole kinase | 4-Methyl-5-(2-hydroxyethyl)-thiazole + ATP -> 4-Methyl-5-(2-phosphoethyl)-thiazole + ADP + H+ | cytosol | 2.7.1.50 | g.29565.CDS.2124 | -
thiamine-phosphate diphosphorylase | 2-Methyl-4-amino-5-hydroxymethylpyrimidine diphosphate + 4-Methyl-5-(2-phosphoethyl)-thiazole + H+ -> Diphosphate + Thiamin monophosphate | cytosol | 2.5.1.3 | g.29565.CDS.4847 or g.29565.CDS.2361 | -
thiamine-phosphate kinase | ATP + Thiamin monophosphate -> ADP + Thiamine diphosphate | cytosol | 2.7.4.16 | g.29565.CDS.5013 | -
hydroxymethylpyrimidine kinase (ATP) | 4-Amino-5-hydroxymethyl-2-methylpyrimidine + ATP -> 4-Amino-2-methyl-5-phosphomethylpyrimidine + ADP + H+ | cytosol | 2.7.1.49 | g.29565.CDS.2597 | -
phosphomethylpyrimidine kinase | 4-Amino-2-methyl-5-phosphomethylpyrimidine + ATP -> 2-Methyl-4-amino-5-hydroxymethylpyrimidine diphosphate + ADP | cytosol | 2.7.4.7 | g.29565.CDS.2597 | -
thiazole phosphate synthesis | ATP + L-cysteine + 1-deoxy-D-xylulose 5-phosphate + L-tyrosine -> 4-Hydroxy-benzyl alcohol + 4-Methyl-5-(2-phosphoethyl)-thiazole + L-alanine + AMP + CO2 + H2O + H+ + Diphosphate | cytosol | - | g.29565.CDS.4391 and g.29565.CDS.4863 and (g.29565.CDS.5928 or g.29565.CDS.5908 or g.29565.CDS.536 or g.29565.CDS.4500) and unknown genes | -
Thiamin Pyrophosphokinase (Ec 2.7.6.2) | ATP + Thiamin -> AMP + H+ + Thiamine diphosphate | cytosol | 2.7.6.2 | g.29565.CDS.3766 | -

Genes: g.29565.CDS.2124, g.29565.CDS.2597, g.29565.CDS.4391, g.29565.CDS.4863, g.29565.CDS.5928, g.29565.CDS.5908, g.29565.CDS.536, g.29565.CDS.4500, g.29565.CDS.3766, g.29565.CDS.5013, g.29565.CDS.4847, g.29565.CDS.2361